Bacteroides sp. 2_2_4 (cgj-tang/MAMBO_MCMC_run): Inositol phosphate metabolism
Organism: Bacteroides sp.
3 reactions and 2 genes.
The model file names no subsystems; reactions are grouped by the subsystem or pathway that their identifiers have in BiGG, VMH, KEGG or MetaCyc, so a group may be only a fragment of its pathway.

1. Myo-inositol-1-phosphate isomerase (MI1PI), EC 5.5.1.4
   1D-myo-inositol 1-phosphate(2-) ⇌ D-Glucose 6-phosphate  (cytosol)
   Genes: 0000000.0.peg.35 [g534]

2. myo-inositol 3-phosphatase (MI3PP), EC 3.1.3.25
   Water + 1D-myo-inositol 3-phosphate(2-) → myo-inositol + hydrogenphosphate  (cytosol)
   Genes: 0000000.0.peg.4500 [g535]

3. myo-inositol 4-phosphatase (MI4PP), EC 3.1.3.25
   Water + 1D-myo-inositol 4-phosphate(2-) → myo-inositol + hydrogenphosphate  (cytosol)
   Genes: 0000000.0.peg.4500 [g535]

Genes: 0000000.0.peg.35, 0000000.0.peg.4500